AGORA 1.03 Tropheryma whipplei str. Twist, a genome-scale metabolic model of Tropheryma whipplei str. Twist: subsystems with one or two reactions

- 4-Aminobutanal + H2O + NAD+ → 4-Aminobutanoate + 2 H+ + NADH in the cytosol. Aminobutyraldehyde Dehydrogenase (EC 1.2.1.-, 1.2.1.19, 1.2.1.3), encoded by g.338.peg.441.
Subsystem: beta-Alanine metabolism

- Acetyl-CoA + Carboxybiotin-carboxyl-carrier protein → Holocarboxylase (biotin covalent bound to Lys residue of apoC) + Malonyl-CoA in the cytosol. Acetyl-CoA:carbon-dioxide ligase (ADP-forming), encoded by g.338.peg.76 and g.338.peg.76.
- D-Glyceraldehyde + H+ + NADH ⇌ Glycerol + NAD+ in the cytosol. alcohol dehydrogenase (glycerol) (EC 1.1.1.21, 1.1.1.72), encoded by g.338.peg.422.
Subsystem: Pyruvate metabolism

- acyl carrier protein + Acetyl-CoA ⇌ Acetyl-ACP + CoA in the cytosol. Acetyl Coenzyme A Acp Transacylase (EC 2.3.1.-, 2.3.1.179, 2.3.1.180), encoded by g.338.peg.829 and g.338.peg.738.
- acyl carrier protein + Malonyl-CoA ⇌ CoA + Malonyl-[acyl-carrier protein] in the cytosol. Malonyl Coenzyme A-Acp Transacylase (EC 2.3.1.-, 2.3.1.0, 2.3.1.39), encoded by g.338.peg.795.
Subsystem: Fatty acid oxidation

- L-cysteinylglycine + H2O → L-cysteine + Glycine in the cytosol. Alanyl Aminopeptidase (Cys-Gly) (EC 3.4.11.1, 3.4.11.2, 3.4.11.23), encoded by g.338.peg.670 or g.338.peg.292 or g.338.peg.810.
- L-cysteinylglycine + L-glutamate(1-) → Reduced glutathione + H2O in the cytosol. Gamma-glutamyltransferase, encoded by unknown gene.
Subsystem: Glutathione metabolism

- Holocarboxylase (biotin covalent bound to Lys residue of apoC) + ATP + Bicarbonate → ADP + Carboxybiotin-carboxyl-carrier protein + H+ + phosphate in the cytosol. biotin-carboxyl-carrier-protein:carbon-dioxide ligase (ADP-forming), encoded by g.338.peg.652 and unknown gene and g.338.peg.652 and unknown gene.
Subsystem: Biotin metabolism

- 2-Dehydro-3-deoxy-D-galactonate 6-phosphate ⇌ Glyceraldehyde 3-phosphate + pyruvate in the cytosol. 2-dehydro-3-deoxy-6-phosphogalactonate aldolase (EC 4.1.2.21, 4.1.2.55), encoded by g.338.peg.41.
- D-Glucose 1-phosphate + H+ + UTP → Diphosphate + UDPglucose in the cytosol. UTP-glucose-1-phosphate uridylyltransferase (irreversible) (EC 2.7.7.64, 2.7.7.9), no gene assigned.
Subsystem: Galactose metabolism

- N-Formimidoyl-L-glutamate + H2O + H+ → Formamide + L-glutamate(1-) in the cytosol. formimidoylglutamase (EC 3.5.3.8), encoded by g.338.peg.415.
Subsystem: Histidine metabolism

- dTTP + D-Glucose 1-phosphate + H+ → dTDP-glucose(2-) + Diphosphate in the cytosol. Glucose-1-Phosphate Thymidylyltransferase (EC 2.7.7.24), encoded by g.338.peg.73.
- dTDP-glucose(2-) → dTDP-4-dehydro-6-deoxy-alpha-D-glucose(2-) + H2O in the cytosol. DTDPglucose 4, 6-Dehydratase (EC 4.2.1.46), encoded by g.338.peg.349.
Subsystem: Nucleotide sugar metabolism

- L-Glutamate 5-semialdehyde → 1-Pyrroline-5-carboxylate + H2O + H+ in the cytosol. L-Glutamate 5-Semialdehyde Dehydratase (Spontaneous), encoded by unknown gene.
Subsystem: Urea cycle

- D-Galactarate → 5-Dehydro-4-deoxy-D-glucarate + H2O in the cytosol. galactarate dehydratase (EC 4.2.1.42), encoded by g.338.peg.349.
Subsystem: Ascorbate and aldarate metabolism

- L-Glutamyl-tRNA(Glu) + H+ + NADPH → L-Glutamate 1-semialdehyde + NADP+ + tRNA (Glu) in the cytosol. glutamyl-tRNA reductase (EC 1.2.1.70), encoded by g.338.peg.316.
- ATP + L-glutamate(1-) + tRNA (Glu) → AMP + L-Glutamyl-tRNA(Glu) + Diphosphate in the cytosol. Glutamyl-tRNA synthetase (EC 6.1.1, 6.1.1.17, 6.1.1.24), encoded by g.338.peg.282.
Subsystem: tRNA Charging

- GTP + H2O → 7,8-dihydroneopterin 3-triphosphate(4-) + Formate + H+ in the cytosol. GTP Cyclohydrolase I (EC 3.5.4.16), encoded by 203267.1.peg.587.
Subsystem: Tetrahydrobiopterin metabolism

- CO2 + H2O ⇌ H+ + Bicarbonate in the cytosol. Carboxylic Acid Dissociation, encoded by unknown gene.
- H2O + triphosphate(5-) → H+ + phosphate + Diphosphate in the cytosol. Inorganic Triphosphatase (EC 3.6.1.25), no gene assigned.
Subsystem: Miscellaneous

- CTP + 3-Deoxy-D-manno-2-octulosonate → CMP-3-deoxy-D-manno-octulosonate + Diphosphate in the cytosol. 3-deoxy-manno-octulosonate cytidylyltransferase (EC 2.7.7.38), encoded by g.338.peg.153.
- dTDP-4-dehydro-6-deoxy-L-mannose(2-) + H+ + NADPH ⇌ dTDP-L-rhamnose + NADP+ in the cytosol. dTDP-4-dehydrorhamnose reductase, reversible, encoded by g.338.peg.761 or g.338.peg.761.
Subsystem: Lipopolysaccharide biosynthesis

- H2O + Maltose → 2 D-glucose in the cytosol. Alpha-Glucosidase (EC 3.2.1.20), no gene assigned.
Subsystem: Starch and sucrose metabolism

- 2-phosphonatoglycolate(3-) + H2O → glycolate + phosphate in the cytosol. Phosphoglycolate Phosphatase (EC 3.1.3.18), encoded by g.338.peg.391.
Subsystem: Glyoxylate and dicarboxylate metabolism

- NAD+ + All-trans-Retinol ⇌ H+ + NADH + All-trans-Retinal in the cytosol. Retinol Dehydrogenase (All-Trans) (EC 1.1.1.1, 1.1.1.105), encoded by g.338.peg.422.
Subsystem: Vitamin A metabolism

- 2 H+ + 2 superoxide → Hydrogen peroxide + O2 in the cytosol. Superoxide Dismutase (EC 1.15.1.1), encoded by g.338.peg.122.
Subsystem: ROS detoxification

- ATP + L-cysteine + 1-deoxy-D-xylulose 5-phosphate + L-tyrosine → 4-Hydroxy-benzyl alcohol + 4-Methyl-5-(2-phosphoethyl)-thiazole + L-alanine + AMP + CO2 + H2O + H+ + Diphosphate in the cytosol. thiazole phosphate synthesis, encoded by unknown genes and g.338.peg.653 and unknown genes.
- ATP + Thiamin → AMP + H+ + Thiamine diphosphate in the cytosol. Thiamin Pyrophosphokinase (Ec 2.7.6.2), encoded by g.338.peg.590.
Subsystem: Thiamine metabolism

- H+ + NADPH + Oxidized thioredoxin ⇌ NADP+ + Reduced thioredoxin in the cytosol. Thioredoxin reductase (EC 1.8.1.9), encoded by g.338.peg.978.
- 2 Reduced glutathione + thiosulfate(2-) ⇌ Oxidized glutathione + Hydrogen sulfide + Sulfite in the cytosol. Thiosulfate thiol sulfurtransferase, encoded by g.338.peg.653.
Subsystem: Sulfur metabolism

- N-[(R)-pantothenoyl]-L-cysteinate + ATP ⇌ N-((R)-4-Phosphopantothenoyl)-L-cysteine + ADP + H+ in the cytosol. ATP:Pantothenate 4-Phosphotransferase (EC 2.7.1.33), encoded by g.338.peg.271.
Subsystem: CoA catabolism

- NAD+ + 5beta-cholestane-3alpha,7alpha,26-triol ⇌ H+ + NADH + 3alpha,7alpha-dihydroxy-5beta-cholestan-26-al in the cytosol. Alcohol Dehydrogenase Bile Acid Biosynthesis, encoded by g.338.peg.422.
Subsystem: Bile acid synthesis